AGORA 1.03 Ochrobactrum intermedium LMG 3301: Glycolysis/gluconeogenesis
Organism: Ochrobactrum intermedium LMG 3301
28 reactions and 40 genes.

- ethanol + NAD+ ⇌ acetaldehyde + H+ + NADH in the cytosol. alcohol dehydrogenase (ethanol) (EC 1.1.1.1, 1.1.1.71), encoded by (g.2725.peg.2913 or g.2725.peg.2483 or g.2725.peg.1449 or g.2725.peg.4458) or (g.2725.peg.4458 or g.2725.peg.2913 or g.2725.peg.1449 or g.2725.peg.2483).
- acetaldehyde + H2O + NAD+ → acetate + 2 H+ + NADH in the cytosol. Aldehyde Dehydrogenase (Acetaldehyde, NAD) (EC 1.2.1.3, 1.2.1.5), encoded by g.2725.peg.1625 or g.2725.peg.1468 or g.2725.peg.1144 or g.2725.peg.3578 or g.2725.peg.1281.
- acetate + ATP + CoA → Acetyl-CoA + AMP + Diphosphate in the cytosol. Acetyl Coenzyme A Synthetase (EC 6.2.1.1), encoded by g.2725.peg.1872 or g.2725.peg.1756 or g.2725.peg.1837.
- S-Acetyldihydrolipoamide + CoA ⇌ Acetyl-CoA + dihydrolipoamide in the cytosol. pyruvate dehydrogenase (dihydrolipoamide) reversible (EC 2.3.1.12, 2.3.1.168), encoded by g.2725.peg.408 or g.2725.peg.3123.
- dihydrolipoamide + NAD+ → H+ + lipoamide + NADH in the cytosol. pyruvate dehydrogenase (dihydrolipoamide dehydrogenase), encoded by g.2725.peg.2791 or g.2725.peg.1681 or g.2725.peg.76.
- H+ + lipoamide + pyruvate → S-Acetyldihydrolipoamide + CO2 in the cytosol. pyruvate dehydrogenase (lipoamide) (EC 1.2.4.1), no gene assigned.
- D-Glyceraldehyde + H2O + NAD+ → D-glycerate + 2 H+ + NADH in the cytosol. aldehyde dehydrogenase D glyceraldehyde NAD, encoded by g.2725.peg.1625 or g.2725.peg.3578 or g.2725.peg.1281 or g.2725.peg.1468 or g.2725.peg.1144.
- D-Glycerate 2-phosphate ⇌ H2O + Phosphoenolpyruvate in the cytosol. Enolase (EC 4.2.1.11), encoded by 641118.3.peg.1287.
- ADP + H+ + Phosphoenolpyruvate → ATP + pyruvate in the cytosol. Pyruvate Kinase (EC 2.7.1.40), encoded by g.2725.peg.1899.
- (S)-lactate + NAD+ ⇌ H+ + NADH + pyruvate in the cytosol. L-Lactate Dehydrogenase (EC 1.1.1.27), encoded by g.2725.peg.477 or g.2725.peg.477.
- ATP + phosphate + pyruvate → AMP + H+ + Phosphoenolpyruvate + Diphosphate in the cytosol. Pyruvate,phosphate dikinase. (EC 2.7.9.1), encoded by g.2725.peg.4003.
- beta D-glucose ⇌ D-glucose in the cytosol. aldose 1-epimerase (glucose), reversible, encoded by g.2725.peg.4180.
- ATP + D-glucose → ADP + D-Glucose 6-phosphate + H+ in the cytosol. Hexokinase (D-Glucose:ATP) (EC 2.7.1.1, 2.7.1.2), encoded by 641118.3.peg.1969.
- D-Glucose 6-phosphate ⇌ beta-D-glucose 6-phosphate in the cytosol. alpha-D-Glucose 6-phosphate ketol-isomerase (EC 5.1.3.15, 5.3.1.9), encoded by g.2725.peg.2745.
- beta-D-glucose 6-phosphate ⇌ D-Fructose 6-phosphate in the cytosol. beta-D-Glucose 6-phosphate ketol-isomerase (EC 5.3.1.9), encoded by g.2725.peg.2745.
- ATP + D-Fructose 6-phosphate → ADP + D-Fructose 1,6-bisphosphate + H+ in the cytosol. Phosphofructokinase (EC 2.7.1.11), no gene assigned.
- D-Fructose 1,6-bisphosphate ⇌ Dihydroxyacetone phosphate + Glyceraldehyde 3-phosphate in the cytosol. Fructose-Bisphosphate Aldolase (EC 4.1.2.13), encoded by 641118.3.peg.2123 or 641118.3.peg.2750.
- Dihydroxyacetone phosphate ⇌ Glyceraldehyde 3-phosphate in the cytosol. Triose-Phosphate Isomerase (EC 5.3.1.1), encoded by 641118.3.peg.1292 or 641118.3.peg.2754.
- Glyceraldehyde 3-phosphate + NAD+ + phosphate ⇌ 3-Phospho-D-glyceroyl phosphate + H+ + NADH in the cytosol. Glyceraldehyde-3-Phosphate Dehydrogenase (EC 1.2.1.12, 1.2.1.59), encoded by 641118.3.peg.2119.
- 3-Phospho-D-glyceroyl phosphate ⇌ 2,3-bisphosphonato-D-glycerate(5-) + H+ in the cytosol. Diphosphoglyceromutase (EC 5.4.2.4), encoded by g.2725.peg.4203 or g.2725.peg.4139.
- Glyceraldehyde 3-phosphate + NADP+ + phosphate ⇌ 3-Phospho-D-glyceroyl phosphate + H+ + NADPH in the cytosol. D-Glyceraldehyde-3-phosphate:NADP+ oxidoreductase(phosphorylating), encoded by 641118.3.peg.2119.
- 3-Phospho-D-glycerate + ATP ⇌ 3-Phospho-D-glyceroyl phosphate + ADP in the cytosol. Phosphoglycerate Kinase (EC 2.7.2.3), encoded by 641118.3.peg.2121.
- D-Fructose 1,6-bisphosphate + H2O → D-Fructose 6-phosphate + phosphate in the cytosol. Fructose-Bisphosphatase (EC 3.1.3.11), encoded by 641118.3.peg.1427 or 641118.3.peg.2749.
- D-Glucose 6-phosphate ⇌ D-Fructose 6-phosphate in the cytosol. Glucose-6-Phosphate Isomerase (EC 5.3.1.9), encoded by 641118.3.peg.318.
- D-Glucose 1-phosphate ⇌ D-Glucose 6-phosphate in the cytosol. Phosphoglucomutase (EC 5.4.2.2, 5.4.2.5, 5.4.2.8), encoded by g.2725.peg.4285.
- ATP + beta D-glucose → ADP + beta-D-glucose 6-phosphate + H+ in the cytosol. ATPD-glucose 6-phosphotransferase, encoded by g.2725.peg.1237.
- GTP + Oxaloacetate → CO2 + GDP + Phosphoenolpyruvate in the cytosol. Phosphoenolpyruvate Carboxykinase (GTP), encoded by g.2725.peg.1506 or g.2725.peg.1914.
- D-Glycerate 2-phosphate ⇌ 3-Phospho-D-glycerate in the cytosol. Phosphoglycerate Mutase (EC 5.4.2.1, 5.4.2.11, 5.4.2.12), encoded by 641118.3.peg.1972.